Lysine degradation - Staphylococcus aureus RF122
KEGG pathway sab00310
Organism: Staphylococcus aureus RF122 (Prokaryotes > Bacteria > Bacilli > Staphylococcus)
Genes are placed on KEGG's reference pathway by orthology. The organism may not use every step.
Class: Metabolism > Amino acid metabolism

Reactions
  Acetoacetyl-CoA => Acetyl-CoA. 2 Acetyl-CoA <=> CoA + Acetoacetyl-CoA (R00238, EC 2.3.1.9). Catalysed by acetyl-CoA C-acetyltransferase: SAB0526, th1 (SAB0304).
  [Dihydrolipoyllysine-residue succinyltransferase] S-glutaryldihydrolipoyllysine => Glutaryl-CoA. Glutaryl-CoA + Enzyme N6-(dihydrolipoyl)lysine <=> CoA + [Dihydrolipoyllysine-residue succinyltransferase] S-glutaryldihydrolipoyllysine (R02571, EC 2.3.1.61). Catalysed by 2-oxoglutarate dehydrogenase E2 component (dihydrolipoamide succinyltransferase): odhB (SAB1268c).
  Enzyme N6-(dihydrolipoyl)lysine => Enzyme N6-(lipoyl)lysine. Enzyme N6-(dihydrolipoyl)lysine + NAD+ <=> Enzyme N6-(lipoyl)lysine + NADH + H+ (R07618, EC 1.8.1.4). Catalysed by dihydrolipoyl dehydrogenase: pdhD (SAB0962), SAB1391c.
  D-Lysine <=> 6-Amino-2-oxohexanoate. D-Lysine + 2-Oxo acid <=> 6-Amino-2-oxohexanoate + D-Amino acid (R02851, EC 2.6.1.21). Catalysed by D-alanine transaminase: dat (SAB1610c).
  4-Trimethylammoniobutanal => 4-Trimethylammoniobutanoate. 4-Trimethylammoniobutanal + NAD+ + H2O <=> 4-Trimethylammoniobutanoate + NADH + H+ (R03283, EC 1.2.1.3). Catalysed by aldehyde dehydrogenase (NAD+): aldA (SAB0108), SAB2006c.
